1984871.0 (lanl/friendlyNets): Reactions with no subsystem (part 2 of 2)
Organism: Bifidobacterium vansinderenii
208 reactions and 176 genes.

- Maltose + Maltohexaose <-> D-Glucose + Maltoheptaose in the cytosol. Amylomaltase (maltohexaose) (EC 2.4.1.25), encoded by WP_093959629.1.
- Phosphate + Maltohexaose <-> Glucose-1-phosphate + Maltopentaose in the cytosol. Maltodextrin phosphorylase (maltohexaose), encoded by WP_093961177.1.
- Phosphate + Maltopentaose <-> Glucose-1-phosphate + Maltotetraose in the cytosol. Maltodextrin phosphorylase (maltopentaose), encoded by WP_093961177.1.
- Glycogen + Phosphate <-> glycogen(n-1) + Glucose-1-phosphate in the cytosol. 1,4-alpha-glucan-branching enzyme, encoded by WP_093961177.1.
- S-Adenosyl-L-methionine + Tetrahydropteroyltri-L-glutamate -> S-Adenosyl-homocysteine + 5-Methyltetrahydropteroyltri-L-glutamate + H+ in the cytosol. Methyltransferase (EC 2.1.1.-), encoded by WP_093959259.1.
- trans-Aconitate + S-Adenosyl-L-methionine <-> (E)-3-(Methoxycarbonyl)pent-2-enedioate + S-Adenosyl-homocysteine in the cytosol. S-adenosyl-L-methionine:(E)-prop-1-ene-1,2,3-tricarboxylate 2'-O-methyltransferase (EC 2.1.1.144), encoded by WP_093960001.1 or WP_093959455.1.
- 1,2-ditetradec-7-enoyl-sn-glycerol 3-phosphate + CTP -> CDP-1,2-ditetradec-7-enoylglycerol + PPi + H+ in the cytosol. CDP-diacylglycerol synthetase (n-C14:1) (EC 2.7.7.41), encoded by WP_093961543.1.
- S-Dihydroorotate + Menaquinone 8 -> Orotate + Menaquinol 8 in the cytosol. dihydroorotic acid (menaquinone-8) (EC 1.3.3.1), encoded by WP_093961525.1.
- 13-methyl-3-oxo-tetra-decanoyl-ACP + NADPH + H+ <-> 13-methyl-3-hydroxy-tetra-decanoyl-ACP + NADP in the cytosol. 13-methyl-3-oxo-tetra-decanoyl-ACP:NADP+ oxidoreductase (EC 1.1.1.0), encoded by WP_093960812.1.
- 8-methyl-3-oxo-nonanoyl-ACP + NADPH + H+ <-> 8-methyl-3-hydroxy-nonanoyl-ACP + NADP in the cytosol. 8-methyl-3-oxo-nonanoyl-ACP:NADP+ oxidoreductase (EC 1.1.1.0), encoded by WP_093960812.1.
- TTP + NAD -> dTDP + NADP + H+ in the cytosol. NAD kinase (dTTP) (EC 2.7.1.23), encoded by WP_093960520.1.
- gly-pro-L + H2O -> Glycine + L-Proline in the cytosol. methionyl aminopeptidase, encoded by WP_093960346.1 or WP_093959574.1.
- fa4 + ATP + CoA -> fa4coa + PPi + AMP in the cytosol. FACOAL150(anteiso) (EC 6.2.1.3), encoded by WP_093960675.1 or WP_093959285.1 or WP_093960669.1 or WP_093961537.1 or WP_093960034.1.
- 1,2-diisotetradecanoyl-sn-glycerol 3-phosphate + CTP -> CDP-1,2-diisotetradecanoylglycerol + PPi + H+ in the cytosol. isotetradecanoyl-phosphatidate cytidylyltransferase (EC 2.7.7.41), encoded by WP_093961543.1.
- L-Lactate + Ubiquinone-8 -> Ubiquinol-8 + Pyruvate in the cytosol. lactate oxidation (EC 1.1.2.3), encoded by WP_093961496.1 or WP_093960118.1.
- 4-methyl-3-oxo-pentanoyl-ACP + NADPH + H+ <-> 4-methyl-3-hydroxy-pentanoyl-ACP + NADP in the cytosol. 4-methyl-3-oxo-pentanoyl-ACP:NADP+ oxidoreductase (EC 1.1.1.0), encoded by WP_093960812.1.
- 10-methyl-3-oxo-undecanoyl-ACP + NADPH + H+ <-> 10-methyl-3-hydroxy-undecanoyl-ACP + NADP in the cytosol. 10-methyl-3-oxo-undecanoyl-ACP:NADP+ oxidoreductase (EC 1.1.1.0), encoded by WP_093960812.1.
- 5-methyl-3-oxo-hexanoyl-ACP + NADPH + H+ <-> 5-methyl-3-hydroxy-hexanoyl-ACP + NADP in the cytosol. 5-methyl-3-oxo-hexanoyl-ACP:NADP+ oxidoreductase (EC 1.1.1.0), encoded by WP_093960812.1.
- Undecaprenyl-diphospho-N-acetylmuramoyl-(N-acetylglucosamine)-L-alanyl-D-glutamyl-L-lysyl-D-alanyl-D-alanine + ATP + NH3 -> Undecaprenyl-diphospho-N-acetylmuramoyl-(N-acetylglucosamine)-L-alanyl-D-glutaminyl-L-lysyl-D-alanyl-D-alanine + ADP + Phosphate + H+ in the cytosol. Undecaprenyl-diphospho-N-acetylmuramoyl-(N-acetylglucosamine)- (EC 6.3.1.2), encoded by WP_093960113.1 or WP_093961032.1.
- dATP + H+ + GMP <-> dADP + GDP in the cytosol. guanylate kinase (GMP:dATP), encoded by WP_093960328.1.
- Brachiose + H2O -> 2 D-Glucose in the cytosol. Isomaltose 6-alpha-D-glucanohydrolase (EC 3.2.1.10), encoded by WP_093960909.1.
- -> RNA transcription in the cytosol. RNA transcription, encoded by (WP_093960362.1 or WP_093960363.1) and WP_093960222.1 and WP_093961381.1 and WP_093959595.1 and (WP_093960362.1 or WP_093960363.1) and WP_093959589.1.
- two linked disacharide pentapeptide and tetrapeptide murein units (uncrosslinked, middle of chain) + H2O <-> D-Alanine + two linked disacharide tetrapeptide murein units (uncrosslinked, middle of chain) in the cytosol. murein D,D-carboxypeptidase (murein5p4p) (periplasm) (EC 3.4.16.4), encoded by WP_233133730.1 or WP_158214138.1 or WP_233133603.1.
- two disacharide linked murein units, pentapeptide crosslinked tetrapeptide (A2pm->D-ala) (middle of chain) + H2O <-> D-Alanine + two disacharide linked murein units, tetrapeptide corsslinked tetrapeptide (A2pm->D-ala) (middle of chain) in the cytosol. murein D,D-carboxypeptidase (murein5px4p) (periplasm) (EC 3.4.16.4), encoded by WP_233133730.1 or WP_158214138.1 or WP_233133603.1.
- 45 ATP + 45 D-Alanine + Prenol-45n teichoic acid -> 45 PPi + 45 AMP + 90 H+ + Prenol-45n teichoic acid-alanine substituted in the cytosol. D-alanine-poly(phosphoribitol) ligase (EC 6.1.1.13), no gene assigned.
- 24 ATP + 24 D-Alanine + Stearoyllipoteichoic acid (n=24), linked, unsubstituted -> 24 PPi + 24 AMP + 48 H+ + Stearoyllipoteichoic acid (n=24), linked, D-alanine substituted in the cytosol. stearoyl-lipoteichoic acid synthesis (n=24), unlinked, D-alanine substituted, no gene assigned.
- two disacharide linked murein units, tetrapeptide corsslinked tetrapeptide (A2pm->D-ala) (middle of chain) + H2O <-> two linked disacharide tetrapeptide murein units (uncrosslinked, middle of chain) in the cytosol. murein D,D-endopeptidase (murein4px4p) (periplasm), encoded by WP_233133730.1 or WP_158214138.1 or WP_233133603.1.
- 1-tetradec-7-enoyl-sn-glycerol 3-phosphate + H2O -> tetradecenoate + 2 H+ + Glycerol-3-phosphate in the cytosol. Lysophospholipase L1 (2-acylglycerophosphotidate, n-C14:1) (periplasm) (EC 3.1.1.5), encoded by WP_093961137.1.
- 1,2-didodecanoyl-sn-glycerol 3-phosphate + CTP -> CDP-1,2-didodecanoylglycerol + PPi + H+ in the cytosol. CDP-diacylglycerol synthetase (n-C12:0) (EC 2.7.7.41), encoded by WP_093961543.1.
- 7-methyl-3-oxo-octanoyl-ACP + NADPH + H+ <-> 7-methyl-3-hydroxy-octanoyl-ACP + NADP in the cytosol. 7-methyl-3-oxo-octanoyl-ACP:NADP+ oxidoreductase (EC 1.1.1.0), encoded by WP_093960812.1.
- Acetyl-CoA + Maltose -> Acetyl-maltose + CoA in the cytosol. Acetyl-CoA:maltose O-acetyltransferase (EC 2.3.1.79), encoded by WP_093960019.1 or WP_093959792.1.
- Ala-Leu + H2O -> L-Alanine + L-Leucine in the cytosol. aminopeptidase (EC 3.4.13.18), encoded by WP_093960346.1 or WP_093959574.1.
- fa12 + ATP + CoA -> fa12coa + PPi + AMP in the cytosol. FACOAL170(anteiso) (EC 6.2.1.3), encoded by WP_093960675.1 or WP_093959285.1 or WP_093960669.1 or WP_093961537.1 or WP_093960034.1.
- -> Protein biosynthesis in the cytosol. Protein biosynthesis, encoded by (WP_093961393.1 and WP_164520682.1 and WP_093960250.1 and WP_093961239.1 and WP_093960229.1 and WP_093959710.1 and WP_093959618.1 and WP_093960582.1 and WP_093959605.1 and WP_093959607.1 and WP_093961539.1 and WP_033493929.1 and WP_093961320.1 and WP_093959521.1 and WP_093959597.1 and WP_093959626.1 and WP_093961394.1 and WP_093959615.1 and WP_093960221.1 and WP_093961319.1 and WP_033490666.1 and WP_006288664.1 and WP_093960572.1 and WP_093959627.1 and WP_093959621.1 and WP_093960842.1 and WP_093961279.1 and WP_093960627.1 and WP_093959612.1 and WP_093960573.1 and WP_093961566.1 and WP_093961240.1 and WP_093961180.1 and WP_093959619.1 and WP_093960607.1 and WP_093959610.1 and WP_093960052.1 and WP_093959604.1 and WP_093960577.1 and WP_093959620.1 and WP_093960496.1 and WP_198947506.1 and WP_093959350.1 and WP_093959616.1 and WP_093960368.1 and WP_093959271.1 and WP_093959613.1 and WP_093960892.1 and WP_093960596.1 and WP_093959608.1 and WP_093959609.1 and WP_093961237.1 and WP_093959598.1 and WP_093960335.1 and WP_093961018.1 and WP_093960733.1 and WP_093959606.1 and WP_093959594.1 and WP_093959357.1 and WP_093961560.1 and WP_093959848.1 and WP_093960881.1 and WP_093960336.1 and WP_093961019.1 and WP_093959596.1 and WP_093959617.1 and WP_093959755.1 and WP_093959614.1 and WP_093960581.1 and WP_093959611.1) or WP_093959709.1 or WP_093959281.1 or WP_093960177.1 or WP_093960595.1.
- Tetradecenoyl-CoA + H2O -> CoA + 2 H+ + tetradecenoate in the cytosol. fatty-acid-CoA thioesterase (tetradecenoate), encoded by WP_093960169.1.
- 14-methyl-3-oxo-pentadecanoyl-ACP + NADPH + H+ <-> 14-methyl-3-hydroxy-pentadecanoyl-ACP + NADP in the cytosol. 14-methyl-3-oxo-pentadecanoyl-ACP:NADP+ oxidoreductase (EC 1.1.1.0), encoded by WP_093960812.1.
- ATP + Phosphate <-> ADP + PPi in the cytosol. polyphosphate kinase (EC 2.7.4.1), encoded by WP_093960253.1.
- GDP-L-rhamnose + NADP <-> GDP-4-oxo-L-rhamnose + NADPH + H+ in the cytosol. dTDP-6-deoxy-L-mannose:NADP+ 4-oxidoreductase (EC 1.1.1.133), encoded by WP_143248655.1.
- 6-methyl-3-oxo-octanoyl-ACP + NADPH + H+ <-> 6-methyl-3-hydroxy-octanoyl-ACP + NADP in the cytosol. 6-methyl-3-oxo-octanoyl-ACP:NADP+ oxidoreductase (EC 1.1.1.0), encoded by WP_093960812.1.
- trans-Octodec-2-enoyl-ACP + NADPH + H+ -> Octodecanoyl-ACP + NADP in the cytosol. Octodecanoyl-ACP:NADP+ oxidoreductase (A-specific) (EC 1.3.1.0), encoded by WP_093960602.1.
- 1,2-dihexadec-9-enoyl-sn-glycerol 3-phosphate + CTP -> CDP-1,2-dihexadec-9-enoylglycerol + PPi + H+ in the cytosol. CDP-diacylglycerol synthetase (n-C16:1) (EC 2.7.7.41), encoded by WP_093961543.1.
- 1,2-dianteisopentadecanoyl-sn-glycerol 3-phosphate + CTP -> PPi + H+ + CDP-1,2-dianteisopentadecanoylglycerol in the cytosol. anteisopentadecanoyl-phosphatidate cytidylyltransferase (EC 2.7.7.41), encoded by WP_093961543.1.
- 12-methyl-3-oxo-tetra-decanoyl-ACP + NADPH + H+ <-> 12-methyl-3-hydroxy-tetra-decanoyl-ACP + NADP in the cytosol. 12-methyl-3-oxo-tetra-decanoyl-ACP:NADP+ oxidoreductase (EC 1.1.1.0), encoded by WP_093960812.1.
- 2-Acyl-sn-glycero-3-phosphoglycerol tetradec-7-enoyl + H2O -> H+ + Glycerophosphoglycerol + tetradecenoate in the cytosol. Lysophospholipase L2 (2-acylglycerophosphoglycerol, n-C14:1) (EC 3.1.1.5), encoded by WP_093961137.1.
- 14-methyl-3-oxo-hexa-decanoyl-ACP + NADPH + H+ <-> 14-methyl-3-hydroxy-hexa-decanoyl-ACP + NADP in the cytosol. 14-methyl-3-oxo-hexa-decanoyl-ACP:NADP+ oxidoreductase (EC 1.1.1.0), encoded by WP_093960812.1.
- NADH + H2O2 + H+ -> 2 H2O + NAD in the cytosol. NADH:hydrogen-peroxide oxidoreductase (EC 1.11.1.1), encoded by WP_093961273.1 or WP_093961274.1.
- 1-Deoxy-D-xylulose + ATP -> ADP + H+ + 1-deoxy-D-xylulose5-phosphate in the cytosol. 1-Deoxy-D-xylulose kinase (EC 2.7.1.-), encoded by WP_093961291.1.
- Dextrin + 5 H2O -> 6 D-Glucose in the cytosol. Maltodextrin glucosidase (dextrin), encoded by WP_093960909.1.
- 11-methyl-3-oxo-dodecanoyl-ACP + NADPH + H+ <-> 11-methyl-3-hydroxy-dodecanoyl-ACP + NADP in the cytosol. 11-methyl-3-oxo-dodecanoyl-ACP:NADP+ oxidoreductase (EC 1.1.1.0), encoded by WP_093960812.1.
- 15-methyl-3-oxo-hexa-decanoyl-ACP + NADPH + H+ <-> 15-methyl-3-hydroxy-hexa-decanoyl-ACP + NADP in the cytosol. 15-methyl-3-oxo-hexa-decanoyl-ACP:NADP+ oxidoreductase (EC 1.1.1.0), encoded by WP_093960812.1.
- Myristoyl-CoA + H2O -> CoA + H+ + Myristic acid in the cytosol. myristoyl-CoA hydrolase (EC 3.1.2.2), encoded by WP_093960169.1.
- Octadecenoyl-ACP + H+ + 1-octadec-11-enoyl-sn-glycerol 3-phosphate -> 1,2-dioctadec-11-enoyl-sn-glycerol 3-phosphate + ACP in the cytosol. 1-octadec-7-enoyl-sn-glycerol 3-phosphate O-acyltransferase (n-C18:1) (EC 2.3.1.51), encoded by WP_093961377.1 or WP_093960556.1.
- CTP + 1,2-dioctadec-11-enoyl-sn-glycerol 3-phosphate -> PPi + H+ + CDP-1,2-dioctadec-11-enoylglycerol in the cytosol. CDP-diacylglycerol synthetase (n-C18:1) (EC 2.7.7.41), encoded by WP_093961543.1.
- 1,2-dianteisoheptadecanoyl-sn-glycerol 3-phosphate + CTP -> CDP-1,2-dianteisoheptadecanoylglycerol + PPi + H+ in the cytosol. anteisoheptadecanoyl-phosphatidate cytidylyltransferase (EC 2.7.7.41), encoded by WP_093961543.1.
- hexadecanoyl-acp + Malonyl-acyl-carrierprotein- -> CO2 + ACP + 3-Oxooctodecanoyl-ACP in the cytosol. 3-Oxooctodecanoyl-ACP:malonyl-[acyl-carrier-protein] C-acyltransferase (decarboxylating) (EC 2.3.1.0), encoded by WP_093960602.1.
- 3-Oxooctodecanoyl-ACP + NADPH + H+ <-> 3-Hydroxyoctodecanoyl-ACP + NADP in the cytosol. 3-Hydroxyoctodecanoyl-ACP:NADP+ oxidoreductase (EC 1.1.1.0), encoded by WP_093960812.1 or WP_093960602.1.
- L-Lactate + Menaquinone 8 -> Pyruvate + Menaquinol 8 in the cytosol. L-Lactate dehydrogenase (menaquinone) (EC 1.1.2.3), encoded by WP_093961496.1 or WP_093960118.1.
- 9-methyl-3-oxo-decanoyl-ACP + NADPH + H+ <-> 9-methyl-3-hydroxy-decanoyl-ACP + NADP in the cytosol. 9-methyl-3-oxo-decanoyl-ACP:NADP+ oxidoreductase (EC 1.1.1.0), encoded by WP_093960812.1.
- 2-Acyl-sn-glycero-3-phosphoethanolamine tetradec-7-enoyl + H2O -> H+ + Glycerophosphoethanolamine + tetradecenoate in the cytosol. Lysophospholipase L2 (2-acylglycerophosphoethanolamine, n-C14:1) (EC 3.1.1.5), encoded by WP_093961137.1.
- fa1 + ATP + CoA -> fa1coa + PPi + AMP in the cytosol. FACOAL140(ISO) (EC 6.2.1.3), encoded by WP_093960675.1 or WP_093959285.1 or WP_093960669.1 or WP_093961537.1 or WP_093960034.1.
- 1,2-dihexadecanoyl-sn-glycerol 3-phosphate + CTP -> PPi + H+ + CDP-1,2-dihexadecanoylglycerol in the cytosol. CDP-diacylglycerol synthetase (n-C16:0) (EC 2.7.7.41), encoded by WP_093961543.1.
- Peptide-L-methionine + H2O + trdox <-> Peptide-L-methionine (R)-S-oxide + trdrd in the cytosol. peptide-methionine:thioredoxin-disulfide S-oxidoreductase (EC 1.8.4.12), encoded by WP_093960819.1.
- H2O + Glycerone-phosphate -> Glycerone + Phosphate in the cytosol. Glycerone phosphate phosphohydrolase (alkaline optimum) (EC 3.1.3.1, 3.1.3.2), encoded by WP_093961211.1.
- fa11 + ATP + CoA -> fa11coa + PPi + AMP in the cytosol. FACOAL170(ISO) (EC 6.2.1.3), encoded by WP_093960675.1 or WP_093959285.1 or WP_093960669.1 or WP_093961537.1 or WP_093960034.1.
- H2O + H+ + L-2-Lysophosphatidylethanolamine -> Glycerophosphoethanolamine + ocdca in the cytosol. Lysophospholipase L1 (2-acylglycerophosphoethanolamine, n-C18:0) (periplasm) (EC 3.1.1.5), encoded by WP_093961137.1.
- fa3 + ATP + CoA -> fa3coa + PPi + AMP in the cytosol. FACOAL150(ISO) (EC 6.2.1.3), encoded by WP_093960675.1 or WP_093959285.1 or WP_093960669.1 or WP_093961537.1 or WP_093960034.1.
- 1,2-diisopentadecanoyl-sn-glycerol 3-phosphate + CTP -> PPi + H+ + CDP-1,2-diisopentadecanoylglycerol in the cytosol. isopentadecanoyl-phosphatidate cytidylyltransferase (EC 2.7.7.41), encoded by WP_093961543.1.
- 3-Hydroxyisobutyrate + NAD <-> 3-Oxo-2-methylpropanoate + NADH + H+ in the cytosol. 3-Hydroxy-2-methylpropanoate:NAD+ oxidoreductase (EC 1.1.1.31), encoded by WP_093959371.1.
- Dihydrolipoamide + NAD <-> Lipoamide + NADH + H+ in the cytosol. Dihydrolipoamide:NAD+ oxidoreductase (EC 1.8.1.4), encoded by WP_233133687.1.
- 2-tetradec-7-enoyl-sn-glycerol 3-phosphate + H2O -> 2 H+ + Glycerol-3-phosphate + tetradecenoate in the cytosol. Lysophospholipase L2 (2-acylglycerophosphotidate, n-C14:1) (EC 3.1.1.5), encoded by WP_093961137.1.
- three disacharide linked murein units (tetrapeptide crosslinked tetrapeptide (A2pm->D-ala) & tetrapeptide corsslinked tetrapeptide (A2pm->D-ala)) (middle of chain) + H2O <-> three disacharide linked murein units (tetrapeptide crosslinked tetrapeptide (A2pm->D-ala), one uncrosslinked tetrapaptide) (middle of chain) in the cytosol. murein D,D-endopeptidase (murein4px4px4p) (periplasm), encoded by WP_233133730.1 or WP_158214138.1 or WP_233133603.1.
- 6-methyl-3-oxo-heptanoyl-ACP + NADPH + H+ <-> 6-methyl-3-hydroxy-heptanoyl-ACP + NADP in the cytosol. 6-methyl-3-oxo-heptanoyl-ACP:NADP+ oxidoreductase (EC 1.1.1.0), encoded by WP_093960812.1.
- ATP + NH3 + Undecaprenyl-diphospho-N-acetylmuramoyl--N-acetylglucosamine-L-ala-D-glu-meso-2-6-diaminopimeloyl-D-ala-D-ala -> Undecaprenyl-diphospho-N-acetylmuramoyl-(N-acetylglucosamine)-L-alanyl-D-glutaminyl-meso-2,6-diaminopimeloyl-D-alanyl-D-alanine + ADP + Phosphate + H+ in the cytosol. Undecaprenyl-diphospho-N-acetylmuramoyl-(N-acetylglucosamine)- (EC 6.3.1.2), encoded by WP_093960113.1 or WP_093961032.1.
- 8-methyl-3-oxo-decanoyl-ACP + NADPH + H+ <-> 8-methyl-3-hydroxy-decanoyl-ACP + NADP in the cytosol. 8-methyl-3-oxo-decanoyl-ACP:NADP+ oxidoreductase (EC 1.1.1.0), encoded by WP_093960812.1.
- Acetamide + H2O -> NH3 + Acetate in the cytosol. Acetamide amidohydrolase (EC 3.5.1.4), encoded by WP_093959861.1.
- 4-methyl-3-oxo-hexanoyl-ACP + NADPH + H+ <-> 4-methyl-3-hydroxy-hexanoyl-ACP + NADP in the cytosol. 4-methyl-3-oxo-hexanoyl-ACP:NADP+ oxidoreductase (EC 1.1.1.0), encoded by WP_093960812.1.
- Protein dithiol + NADP <-> Protein disulfide + NADPH + H+ in the cytosol. protein-dithiol:NADP+ oxidoreductase (EC 1.8.1.8), encoded by WP_093960509.1.
- H2O + NAD + AIR <-> NADH + 2 Formate + 4 H+ + 4-Amino-5-phosphomethyl-2-methylpyrimidine in the cytosol. 4-amino-2-methyl-5-phosphomethylpyrimidine synthetase, encoded by WP_233133618.1.
- 1,2-diisoheptadecanoyl-sn-glycerol 3-phosphate + CTP -> PPi + H+ + CDP-1,2-diisoheptadecanoylglycerol in the cytosol. isoheptadecanoyl-phosphatidate cytidylyltransferase (EC 2.7.7.41), encoded by WP_093961543.1.
- 10-methyl-3-oxo-dodecanoyl-ACP + NADPH + H+ <-> 10-methyl-3-hydroxy-dodecanoyl-ACP + NADP in the cytosol. 10-methyl-3-oxo-dodecanoyl-ACP:NADP+ oxidoreductase (EC 1.1.1.0), encoded by WP_093960812.1.
- 12-methyl-3-oxo-tridecanoyl-ACP + NADPH + H+ <-> 12-methyl-3-hydroxy-tridecanoyl-ACP + NADP in the cytosol. 12-methyl-3-oxo-tridecanoyl-ACP:NADP+ oxidoreductase (EC 1.1.1.0), encoded by WP_093960812.1.
- ATP + PPi + H+ <-> ADP + Triphosphate in the cytosol. polyphosphate kinase (EC 2.7.4.1), encoded by WP_093960253.1.
- Triphosphate + AMP <-> ADP + PPi in the cytosol. adenylate kinase (Inorganic triphosphate), encoded by WP_093959602.1.
- H2O + TTP -> PPi + 2 H+ + dTMP in the cytosol. Nucleoside triphosphate pyrophosphorylase (dttp) (EC 3.6.1.-), encoded by WP_198947595.1.
- 2-Oxobutyrate + 2-Hydroxyethyl-ThPP <-> TPP + 2-Aceto-2-hydroxybutanoate in the cytosol. (S)-2-Aceto-2-hydroxybutanoate pyruvate-lyase (carboxylating) (EC 2.2.1.6), encoded by WP_093960224.1 and WP_093960223.1.
- 5-Hydroxyisourate + H2O -> CO2 + H+ + (R)-Allantoin in the cytosol. rxn04132, no gene assigned.
- H2O + 5-Hydroxyisourate -> Allantoin + CO2 + H+ in the cytosol. rxn04133, no gene assigned.
- NH3 + Glyoxalate -> H2O + Iminoglycine in the cytosol. RXN-13329, no gene assigned.
- all-trans-Heptaprenyl diphosphate + Isopentenyldiphosphate -> PPi + H+ + Farnesylfarnesylgeraniol in the cytosol. rxn12008 (EC 2.5.1.-), no gene assigned.
- Succinylbenzoyl-CoA -> CoA + 1-4-Dihydroxy-2-naphthoate in the cytosol. O-Succinylbenzoyl-CoA 1,4-dihydroxy-2-naphthoate-lyase (EC 4.1.3.36), no gene assigned.
- 30 UDP-N-acetyl-D-galactosamine + H2O + 30 UDP-glucose -> 30 UDP + 30 H+ + 30 UMP + tcam in the cytosol. TECA4S, no gene assigned.
- Dethiobiotin + H2O + ATP + 2 NAD + H2S -> 2 NADH + PPi + AMP + 3 H+ + BIOT in the cytosol. Biotin synthase, no gene assigned.
- 1,2-Diacyl-sn-glycerol dioctadecanoyl + UDP-glucose -> Monoglucosyl-1,2 distearoylglycerol + UDP in the cytosol. stearoyl-UDP-glucosyltransferase (monoglucosyl), no gene assigned.
- UDP-glucose + Monoglucosyl-1,2 distearoylglycerol -> UDP + Diglucosyl-1,2 distearoylglycerol in the cytosol. stearoyl-UDP-glucosyltransferase (diglucosyl), no gene assigned.
- Diglucosyl-1,2 distearoylglycerol + 24 CDPglycerol -> 24 CMP + 24 H+ + Stearoyllipoteichoic acid (n=24), linked, unsubstituted in the cytosol. stearoyl-lipoteichoic acid synthesis (n=24), linked, unsubstituted (EC 2.7.8.12), no gene assigned.
- 24 UDP-N-acetylglucosamine + Stearoyllipoteichoic acid (n=24), linked, unsubstituted -> 24 UDP + Stearoyllipoteichoic acid (n=24), linked, N-acetyl-D-glucosamine in the cytosol. stearoyl-lipoteichoic acid synthesis (n=24), linked, N-acetylglucosamine substituted (EC 2.7.8.-), no gene assigned.
- 24 UDP-glucose + Stearoyllipoteichoic acid (n=24), linked, unsubstituted -> 24 UDP + Stearoyllipoteichoic acid (n=24), linked, glucose substituted in the cytosol. stearoyl-lipoteichoic acid synthesis (n=24), linked, glucose substituted (EC 2.4.1.52), no gene assigned.
- Fumarate + 2-Demethylmenaquinol 8 -> Succinate + 2-Demethylmenaquinone 8 in the cytosol. fumarate reductase (EC 1.3.99.1), no gene assigned.
- ATP + 1,2-Diacyl-sn-glycerol dioctadecanoyl -> ADP + 1,2-dioctadecanoyl-sn-glycerol 3-phosphate in the cytosol. diacylglycerol kinase (n-C18:0) (EC 2.7.1.107), no gene assigned.
- 1,2-dioctadecanoyl-sn-glycerol 3-phosphate + CTP -> CDP-1,2-dioctadecanoylglycerol + PPi + H+ in the cytosol. CDP-diacylglycerol synthetase (n-C18:0) (EC 2.7.7.41), encoded by WP_093961543.1.
- H2O + Adenosine 3-5-bisphosphate -> Phosphate + AMP in the cytosol. Adenosine 3',5'-bisphosphate 3'-phosphohydrolase (EC 3.1.3.7), no gene assigned.
- 45 CDPglycerol + N-Acetyl-beta-D-mannosaminyl-1,4-N-acetyl-D- glucosaminyldiphosphoundecaprenol -> 45 CMP + 45 H+ + Prenol-45n teichoic acid in the cytosol. CDP-glycerol:poly(glycerophosphate) glycerophosphotransferase (EC 2.7.8.12), no gene assigned.
- 45 UDP-glucose + Prenol-45n teichoic acid -> 45 UDP + Prenol-45n teichoic acid-glucose substituted in the cytosol. Poly(glycerol-phosphate) alpha-glucosyltransferase (EC 2.4.1.52), no gene assigned.
- H2O + (2R)-2-azaniumyl-4-{[(2R)-2-azaniumyl-2-carboxylatoethyl]sulfanyl}butanoate -> L-Cysteine + L-Homoserine in the cytosol. CYSTATHIONASE-RXN, no gene assigned.
- NAD + Glycolaldehyde -> NADH + Glycolate in the cytosol. GLYCOLALD-DEHYDROG-RXN, no gene assigned.
- H2CO3 + Holo-[carboxylase] + ATP -> Carboxybiotin-carboxyl-carrier protein + ADP + Phosphate + H+ in the cytosol. biotin-carboxyl-carrier-protein:carbon-dioxide ligase (ADP-forming) (EC 6.3.4.14), encoded by WP_093960600.1 and WP_093960600.1.
- Acetyl-CoA + Carboxybiotin-carboxyl-carrier protein -> Malonyl-CoA + Holo-[carboxylase] in the cytosol. Acetyl-CoA:carbon-dioxide ligase (ADP-forming) (EC 6.4.1.2), encoded by WP_093960601.1 and WP_093960601.1.
- 3 Oxidizedferredoxin + 3 H2O + H2S <-> 3 Reducedferredoxin + 6 H+ + Sulfite in the cytosol. sulphite reductase (EC 1.8.7.1), encoded by WP_093960382.1.
- NADP + H+ + Reducedferredoxin <-> NADPH + Oxidizedferredoxin in the cytosol. Ferredoxin:NADP+ oxidoreductase (EC 1.18.1.2), encoded by WP_093959250.1.